KBase model GCF_001518815.1: Reactions with no subsystem (part 1 of 2)
Organism: Pseudomonas oryzihabitans
236 reactions and 207 genes.

1. FACOAL160(ISO) (rxn05250_c0), EC 6.2.1.3
   ATP + CoA + fa6 → PPi + AMP + fa6coa  (cytosol)
   Genes: APT59_RS16665 and APT59_RS08675 and APT59_RS13250 and APT59_RS13245 and APT59_RS00425 and APT59_RS01010

2. isohexadecanoyl-1-acylglycerol-3-phosphate O-acyltransferase (rxn10219_c0), EC 2.3.1.51
   fa6coa + 1-isohexadecanoyl-sn-glycerol 3-phosphate → CoA + H+ + 1,2-diisohexadecanoyl-sn-glycerol 3-phosphate  (cytosol)
   Genes: APT59_RS03540 and APT59_RS00160

3. isohexadecanoyl-phosphatidate cytidylyltransferase (rxn10225_c0), EC 2.7.7.41
   CTP + 1,2-diisohexadecanoyl-sn-glycerol 3-phosphate ⇌ PPi + H+ + CDP-1,2-diisohexadecanoylglycerol  (cytosol)
   Genes: APT59_RS06145

4. isohexadecanoyl-CDPdiacylglycerol-serine O-phosphatidyltransferase (rxn10231_c0), EC 2.7.8.8
   L-Serine + CDP-1,2-diisohexadecanoylglycerol → CMP + 2 H+ + Diisohexadecanoylphosphatidylserine  (cytosol)
   Genes: APT59_RS02170

5. isohexadecanoyl-phosphatidylserine decarboxylase (rxn10237_c0), EC 4.1.1.65
   2 H+ + Diisohexadecanoylphosphatidylserine ⇌ CO2 + Diisohexadecanoylphosphatidylethanolamine  (cytosol)
   Genes: APT59_RS19690

6. isohexadecanoyl-CDPdiacylglycerol:sn-glycerol-3-phosphate 3-phosphatidyltransferase (rxn10264_c0), EC 2.7.8.5
   Glycerol-3-phosphate + CDP-1,2-diisohexadecanoylglycerol ⇌ CMP + Diisohexadecanoylphosphatidylglycerophosphate  (cytosol)
   Genes: APT59_RS10180

7. isohexadecanoyl-Phosphatidylglycerophosphate phosphohydrolase (rxn10270_c0), EC 3.1.3.27
   H2O + Diisohexadecanoylphosphatidylglycerophosphate → Phosphate + H+ + Diisohexadecanoylphosphatidylglycerol  (cytosol)
   Genes: APT59_RS19835

8. isohexadecanoyl-cardiolipin synthase (rxn10342_c0)
   2 Diisohexadecanoylphosphatidylglycerol ⇌ Glycerol + Isohexadecanoylcardiolipin (B. subtilis)  (cytosol)
   Genes: APT59_RS03675 and APT59_RS10375 and APT59_RS03805 and APT59_RS01320

9. stearoyl-cardiolipin synthase (rxn10336_c0)
   2 Phosphatidylglycerol dioctadecanoyl ⇌ Glycerol + Stearoylcardiolipin (B. subtilis)  (cytosol)
   Genes: APT59_RS03675 and APT59_RS03805 and APT59_RS01320 and APT59_RS10375

10. isoheptadecanoyl-cardiolipin synthase (rxn10337_c0)
   2 Diisoheptadecanoylphosphatidylglycerol ⇌ Glycerol + Isoheptadecanoylcardiolipin (B. subtilis)  (cytosol)
   Genes: APT59_RS03675 and APT59_RS03805 and APT59_RS01320 and APT59_RS10375

11. anteisoheptadecanoyl-cardiolipin synthase (rxn10338_c0)
   2 Dianteisoheptadecanoylphosphatidylglycerol ⇌ Glycerol + Anteisoheptadecanoylcardiolipin (B. subtilis)  (cytosol)
   Genes: APT59_RS03675 and APT59_RS03805 and APT59_RS01320 and APT59_RS10375

12. myristoyl-cardiolipin synthase (rxn10335_c0)
   2 Phosphatidylglycerol ditetradecanoyl ⇌ Glycerol + Myristoylcardiolipin (B. subtilis)  (cytosol)
   Genes: APT59_RS03675 and APT59_RS10375 and APT59_RS03805 and APT59_RS01320

13. isopentadecanoyl-cardiolipin synthase (rxn10340_c0)
   2 Diisopentadecanoylphosphatidylglycerol ⇌ Glycerol + Isopentadecanoylcardiolipin (B. subtilis)  (cytosol)
   Genes: APT59_RS03675 and APT59_RS03805 and APT59_RS01320 and APT59_RS10375

14. palmitoyl-cardiolipin synthase (rxn10334_c0)
   2 Phosphatidylglycerol dihexadecanoyl ⇌ Glycerol + Palmitoylcardiolipin (B. subtilis)  (cytosol)
   Genes: APT59_RS03675 and APT59_RS10375 and APT59_RS03805 and APT59_RS01320

15. isotetradecanoyl-cardiolipin synthase (rxn10339_c0)
   2 Diisotetradecanoylphosphatidylglycerol ⇌ Glycerol + Isotetradecanoylcardiolipin (B. subtilis)  (cytosol)
   Genes: APT59_RS03675 and APT59_RS10375 and APT59_RS03805 and APT59_RS01320

16. anteisopentadecanoyl-cardiolipin synthase (rxn10341_c0)
   2 Dianteisopentadecanoylphosphatidylglycerol ⇌ Glycerol + Anteisopentadecanoylcardiolipin (B. subtilis)  (cytosol)
   Genes: APT59_RS03675 and APT59_RS10375 and APT59_RS03805 and APT59_RS01320

17. GramNegativeBiomass auto biomass (bio1_biomass)
   35.5403 H2O + 40.1102 ATP + 0.00309647 NAD + 0.00309647 NADP + 0.00309647 CoA + 0.00309647 FAD + 0.00309647 Pyridoxal phosphate + 0.00309647 S-Adenosyl-L-methionine + 0.219088 L-Glutamate + 0.00309647 Heme + 0.00309647 Mn2+ + 0.50987 Glycine + 0.00309647 Zn2+ + 0.427934 L-Alanine + 0.135407 GTP + 0.285438 L-Lysine + 0.200831 L-Aspartate + 0.00309647 GSH + 0.00309647 Sulfate + 0.246697 L-Arginine + 0.0841036 CTP + 0.219088 L-Glutamine + 0.179456 L-Serine + 0.00309647 TPP + 0.00309647 Cu2+ + 0.127801 L-Methionine + 0.0908319 UTP + 0.00309647 Ca2+ + 0.0472019 L-Tryptophan + 0.154519 L-Phenylalanine + 0.120677 L-Tyrosine + 0.0761465 L-Cysteine + 0.00309647 Tetrahydrofolate + 0.00309647 Cl- + 0.375389 L-Leucine + 0.0111807 dATP + 0.00309647 Putrescine + 0.0792636 L-Histidine + 0.184355 L-Proline + 0.200831 L-Asparagine + 0.00309647 Co2+ + 0.352233 L-Valine + 0.211073 L-Threonine + 0.00309647 Calomide + 0.00309647 10-Formyltetrahydrofolate + 0.00309647 K+ + 0.00309647 Riboflavin + 0.0208557 dGTP + 0.00309647 Mg + 0.00309647 Spermidine + 0.241799 L-Isoleucine + 0.00309647 5-Methyltetrahydrofolate + 0.0208557 dCTP + 0.0111807 TTP + 0.00309647 Siroheme + 0.0250106 Bactoprenyl diphosphate + 0.00309647 Fe2+ + 0.00309647 fe3 + 0.00309647 ACP + 0.00309647 2-Demethylmenaquinone 8 + 0.0250106 core oligosaccharide lipid A + 0.00309647 Menaquinone 8 + 0.010648 phosphatidylethanolamine dioctadecanoyl + 0.010648 Phosphatidylglycerol dioctadecanoyl + 0.00309647 Ubiquinone-8 + 0.0250106 Peptidoglycan polymer (n subunits) + 0.010648 Diisoheptadecanoylphosphatidylethanolamine + 0.010648 Dianteisoheptadecanoylphosphatidylethanolamine + 0.010648 Diisoheptadecanoylphosphatidylglycerol + 0.010648 Dianteisoheptadecanoylphosphatidylglycerol + 0.010648 Stearoylcardiolipin (B. subtilis) + 0.010648 Isoheptadecanoylcardiolipin (B. subtilis) + 0.010648 Anteisoheptadecanoylcardiolipin (B. subtilis) + Protein biosynthesis + DNA replication + RNA transcription → 40 ADP + 39.9969 Phosphate + 0.484591 PPi + 40 H+ + 0.00309647 Dimethylbenzimidazole + 0.00309647 Cobinamide + Biomass + 0.00309647 apo-ACP + 0.0250106 Peptidoglycan polymer (n-1 subunits)  (cytosol)

18. Peptidoglycan subunit synthesis (rxn10199_c0)
   Undecaprenyl-diphospho-N-acetylmuramoyl--N-acetylglucosamine-L-ala-D-glu-meso-2-6-diaminopimeloyl-D-ala-D-ala + Peptidoglycan polymer (n-1 subunits) ⇌ Bactoprenyl diphosphate + Peptidoglycan polymer (n subunits)  (cytosol)
   Genes: APT59_RS02135 and APT59_RS03115

19. isohexadecanoyl-Diacylglycerol kinase (rxn10258_c0), EC 2.7.1.107
   ATP + 1,2-Diisohexadecanoyl-sn-glycerol ⇌ ADP + 1,2-diisohexadecanoyl-sn-glycerol 3-phosphate  (cytosol)
   Genes: APT59_RS06370

20. isohexadecanoyl-glycerol-3-phosphate O-acyltransferase (rxn10210_c0), EC 2.3.1.15
   Glycerol-3-phosphate + fa6coa → CoA + 1-isohexadecanoyl-sn-glycerol 3-phosphate  (cytosol)
   Genes: APT59_RS04990 or (APT59_RS15850 and APT59_RS01875)

21. 14-methyl-pentadecanoyl-ACP:[acyl-carrier-protein] transferase (rxn05456_c0), EC 2.3.1.0
   CoA + 2 H+ + 14-methyl-pentadecanoyl-ACP ⇌ fa6coa + ACP  (cytosol)
   Genes: APT59_RS15845 and APT59_RS12050

22. [Acyl-carrier-protein] acetyltransferase (rxn05457_c0)
   CoA + Myristoyl-ACP ⇌ Myristoyl-CoA + ACP  (cytosol)
   Genes: APT59_RS15845 and APT59_RS12050

23. myristoyl-glycerol-3-phosphate O-acyltransferase (rxn10203_c0), EC 2.3.1.15
   Glycerol-3-phosphate + Myristoyl-CoA → CoA + 1-tetradecanoyl-sn-glycerol 3-phosphate  (cytosol)
   Genes: APT59_RS04990 or (APT59_RS15850 and APT59_RS01875)

24. myristoyl-1-acylglycerol-3-phosphate O-acyltransferase (rxn10212_c0), EC 2.3.1.51
   H+ + Myristoyl-CoA + 1-tetradecanoyl-sn-glycerol 3-phosphate → CoA + 1,2-ditetradecanoyl-sn-glycerol 3-phosphate  (cytosol)
   Genes: APT59_RS03540 and APT59_RS00160

25. stearyl-ACP:[acyl-carrier-protein] transferase (rxn05459_c0), EC 2.3.1.3
   CoA + H+ + Octodecanoyl-ACP ⇌ strcoa + ACP  (cytosol)
   Genes: APT59_RS15845 and APT59_RS12050

26. stearoyl-1-acylglycerol-3-phosphate O-acyltransferase (rxn10213_c0), EC 2.3.1.51
   H+ + strcoa + 1-octadecanoyl-sn-glycerol 3-phosphate → CoA + 1,2-dioctadecanoyl-sn-glycerol 3-phosphate  (cytosol)
   Genes: APT59_RS03540 and APT59_RS00160

27. 13-methyl-tetra-decanoyl-ACP:[acyl-carrier-protein] transferase (rxn05453_c0), EC 2.3.1.0
   CoA + 2 H+ + 13-methyl-tetra-decanoyl-ACP ⇌ fa3coa + ACP  (cytosol)
   Genes: APT59_RS15845 and APT59_RS12050

28. isopentadecanoyl-glycerol-3-phosphate O-acyltransferase (rxn10208_c0), EC 2.3.1.15
   Glycerol-3-phosphate + fa3coa → CoA + 1-isopentadecanoyl-sn-glycerol 3-phosphate  (cytosol)
   Genes: APT59_RS04990 or (APT59_RS15850 and APT59_RS01875)

29. isopentadecanoyl-1-acylglycerol-3-phosphate O-acyltransferase (rxn10217_c0), EC 2.3.1.51
   fa3coa + 1-isopentadecanoyl-sn-glycerol 3-phosphate → CoA + H+ + 1,2-diisopentadecanoyl-sn-glycerol 3-phosphate  (cytosol)
   Genes: APT59_RS03540 and APT59_RS00160

30. isopentadecanoyl-Diacylglycerol kinase (rxn10256_c0), EC 2.7.1.107
   ATP + 1,2-Diisopentadecanoyl-sn-glycerol ⇌ ADP + 1,2-diisopentadecanoyl-sn-glycerol 3-phosphate  (cytosol)
   Genes: APT59_RS06370

31. isopentadecanoyl-phosphatidate cytidylyltransferase (rxn10223_c0), EC 2.7.7.41
   CTP + 1,2-diisopentadecanoyl-sn-glycerol 3-phosphate ⇌ PPi + H+ + CDP-1,2-diisopentadecanoylglycerol  (cytosol)
   Genes: APT59_RS06145

32. isopentadecanoyl-CDPdiacylglycerol:sn-glycerol-3-phosphate 3-phosphatidyltransferase (rxn10262_c0), EC 2.7.8.5
   Glycerol-3-phosphate + CDP-1,2-diisopentadecanoylglycerol ⇌ CMP + Diisopentadecanoylphosphatidylglycerophosphate  (cytosol)
   Genes: APT59_RS10180

33. isopentadecanoyl-Phosphatidylglycerophosphate phosphohydrolase (rxn10268_c0), EC 3.1.3.27
   H2O + Diisopentadecanoylphosphatidylglycerophosphate → Phosphate + H+ + Diisopentadecanoylphosphatidylglycerol  (cytosol)
   Genes: APT59_RS19835

34. isopentadecanoyl-CDPdiacylglycerol-serine O-phosphatidyltransferase (rxn10229_c0), EC 2.7.8.8
   L-Serine + CDP-1,2-diisopentadecanoylglycerol → CMP + 2 H+ + Diisopentadecanoylphosphatidylserine  (cytosol)
   Genes: APT59_RS02170

35. isopentadecanoyl-phosphatidylserine decarboxylase (rxn10235_c0), EC 4.1.1.65
   2 H+ + Diisopentadecanoylphosphatidylserine ⇌ CO2 + Diisopentadecanoylphosphatidylethanolamine  (cytosol)
   Genes: APT59_RS19690

36. 2-methylbutanoyl-CoA:[acyl-carrier-protein] transferase (rxn05358_c0), EC 2.3.1.0
   2-Methylbutyryl-CoA + ACP ⇌ CoA + H+ + 2-methylbutyryl-ACP  (cytosol)
   Genes: APT59_RS15845 and APT59_RS12050

37. 4-methyl-3-oxo-hexanoyl-ACP:malonyl-[acyl-carrier-protein] C-acyltransferase (decarboxylating) (rxn05359_c0), EC 2.3.1.0
   Malonyl-acyl-carrierprotein- + 2-methylbutyryl-ACP → CO2 + ACP + 4-methyl-3-oxo-hexanoyl-ACP  (cytosol)
   Genes: APT59_RS08215 and APT59_RS15830

38. 2-methylpropionyl-CoA:[acyl-carrier-protein] transferase (rxn05408_c0), EC 2.3.1.0
   Isobutyryl-CoA + ACP ⇌ CoA + H+ + isobutyryl-ACP  (cytosol)
   Genes: APT59_RS15845 and APT59_RS12050

39. 2-methylpropionyl-ACP:malonyl-[acyl-carrier-protein] C-acyltransferase (decarboxylating) (rxn05409_c0), EC 2.3.1.0
   Malonyl-acyl-carrierprotein- + isobutyryl-ACP → CO2 + ACP + 4-methyl-3-oxo-pentanoyl-ACP  (cytosol)
   Genes: APT59_RS08215 and APT59_RS15830

40. 14-methyl-hexa-decanoyl-ACP:[acyl-carrier-protein] transferase (rxn05452_c0), EC 2.3.1.0
   CoA + 2 H+ + 14-methyl-hexa-decanoyl-ACP ⇌ fa12coa + ACP  (cytosol)
   Genes: APT59_RS15845 and APT59_RS12050

41. anteisoheptadecanoyl-1-acylglycerol-3-phosphate O-acyltransferase (rxn10215_c0), EC 2.3.1.51
   fa12coa + 1-anteisoheptadecanoyl-sn-glycerol 3-phosphate → CoA + H+ + 1,2-dianteisoheptadecanoyl-sn-glycerol 3-phosphate  (cytosol)
   Genes: APT59_RS03540 and APT59_RS00160

42. anteisoheptadecanoyl-Diacylglycerol kinase (rxn10254_c0), EC 2.7.1.107
   ATP + 1,2-Dianteisoheptadecanoyl-sn-glycerol ⇌ ADP + 1,2-dianteisoheptadecanoyl-sn-glycerol 3-phosphate  (cytosol)
   Genes: APT59_RS06370

43. anteisoheptadecanoyl-phosphatidate cytidylyltransferase (rxn10221_c0), EC 2.7.7.41
   CTP + 1,2-dianteisoheptadecanoyl-sn-glycerol 3-phosphate ⇌ PPi + H+ + CDP-1,2-dianteisoheptadecanoylglycerol  (cytosol)
   Genes: APT59_RS06145

44. anteisoheptadecanoyl-CDPdiacylglycerol-serine O-phosphatidyltransferase (rxn10227_c0), EC 2.7.8.8
   L-Serine + CDP-1,2-dianteisoheptadecanoylglycerol → CMP + 2 H+ + Dianteisoheptadecanoylphosphatidylserine  (cytosol)
   Genes: APT59_RS02170

45. anteisoheptadecanoyl-phosphatidylserine decarboxylase (rxn10233_c0), EC 4.1.1.65
   2 H+ + Dianteisoheptadecanoylphosphatidylserine ⇌ CO2 + Dianteisoheptadecanoylphosphatidylethanolamine  (cytosol)
   Genes: APT59_RS19690

46. anteisoheptadecanoyl-CDPdiacylglycerol:sn-glycerol-3-phosphate 3-phosphatidyltransferase (rxn10260_c0), EC 2.7.8.5
   Glycerol-3-phosphate + CDP-1,2-dianteisoheptadecanoylglycerol ⇌ CMP + Dianteisoheptadecanoylphosphatidylglycerophosphate  (cytosol)
   Genes: APT59_RS10180

47. anteisoheptadecanoyl-Phosphatidylglycerophosphate phosphohydrolase (rxn10266_c0), EC 3.1.3.27
   H2O + Dianteisoheptadecanoylphosphatidylglycerophosphate → Phosphate + H+ + Dianteisoheptadecanoylphosphatidylglycerol  (cytosol)
   Genes: APT59_RS19835

48. anteisoheptadecanoyl-glycerol-3-phosphate O-acyltransferase (rxn10206_c0), EC 2.3.1.15
   Glycerol-3-phosphate + fa12coa → CoA + 1-anteisoheptadecanoyl-sn-glycerol 3-phosphate  (cytosol)
   Genes: APT59_RS04990 or (APT59_RS15850 and APT59_RS01875)

49. 12-methyl-tetra-decanoyl-ACP:[acyl-carrier-protein] transferase (rxn05451_c0), EC 2.3.1.0
   CoA + 2 H+ + 12-methyl-tetra-decanoyl-ACP ⇌ fa4coa + ACP  (cytosol)
   Genes: APT59_RS15845 and APT59_RS12050

50. anteisopentadecanoyl-glycerol-3-phosphate O-acyltransferase (rxn10209_c0), EC 2.3.1.15
   Glycerol-3-phosphate + fa4coa → CoA + 1-anteisopentadecanoyl-sn-glycerol 3-phosphate  (cytosol)
   Genes: APT59_RS04990 or (APT59_RS15850 and APT59_RS01875)

51. anteisopentadecanoyl-1-acylglycerol-3-phosphate O-acyltransferase (rxn10218_c0), EC 2.3.1.51
   fa4coa + 1-anteisopentadecanoyl-sn-glycerol 3-phosphate → CoA + H+ + 1,2-dianteisopentadecanoyl-sn-glycerol 3-phosphate  (cytosol)
   Genes: APT59_RS03540 and APT59_RS00160

52. anteisopentadecanoyl-phosphatidate cytidylyltransferase (rxn10224_c0), EC 2.7.7.41
   CTP + 1,2-dianteisopentadecanoyl-sn-glycerol 3-phosphate ⇌ PPi + H+ + CDP-1,2-dianteisopentadecanoylglycerol  (cytosol)
   Genes: APT59_RS06145

53. anteisopentadecanoyl-CDPdiacylglycerol-serine O-phosphatidyltransferase (rxn10230_c0), EC 2.7.8.8
   L-Serine + CDP-1,2-dianteisopentadecanoylglycerol → CMP + 2 H+ + Dianteisopentadecanoylphosphatidylserine  (cytosol)
   Genes: APT59_RS02170

54. anteisopentadecanoyl-phosphatidylserine decarboxylase (rxn10236_c0), EC 4.1.1.65
   2 H+ + Dianteisopentadecanoylphosphatidylserine ⇌ CO2 + Dianteisopentadecanoylphosphatidylethanolamine  (cytosol)
   Genes: APT59_RS19690

55. anteisopentadecanoyl-CDPdiacylglycerol:sn-glycerol-3-phosphate 3-phosphatidyltransferase (rxn10263_c0), EC 2.7.8.5
   Glycerol-3-phosphate + CDP-1,2-dianteisopentadecanoylglycerol ⇌ CMP + Dianteisopentadecanoylphosphatidylglycerophosphate  (cytosol)
   Genes: APT59_RS10180

56. anteisopentadecanoyl-Phosphatidylglycerophosphate phosphohydrolase (rxn10269_c0), EC 3.1.3.27
   H2O + Dianteisopentadecanoylphosphatidylglycerophosphate → Phosphate + H+ + Dianteisopentadecanoylphosphatidylglycerol  (cytosol)
   Genes: APT59_RS19835

57. anteisopentadecanoyl-Diacylglycerol kinase (rxn10257_c0), EC 2.7.1.107
   ATP + 1,2-Dianteisopentadecanoyl-sn-glycerol ⇌ ADP + 1,2-dianteisopentadecanoyl-sn-glycerol 3-phosphate  (cytosol)
   Genes: APT59_RS06370

58. 12-methyl-tridecanoyl-ACP:[acyl-carrier-protein] transferase (rxn05455_c0), EC 2.3.1.0
   CoA + 2 H+ + 12-methyl-tridecanoyl-ACP ⇌ fa1coa + ACP  (cytosol)
   Genes: APT59_RS15845 and APT59_RS12050

59. isotetradecanoyl-1-acylglycerol-3-phosphate O-acyltransferase (rxn10216_c0), EC 2.3.1.51
   fa1coa + 1-isotetradecanoyl-sn-glycerol 3-phosphate → CoA + H+ + 1,2-diisotetradecanoyl-sn-glycerol 3-phosphate  (cytosol)
   Genes: APT59_RS03540 and APT59_RS00160

60. isotetradecanoyl-phosphatidate cytidylyltransferase (rxn10222_c0), EC 2.7.7.41
   CTP + 1,2-diisotetradecanoyl-sn-glycerol 3-phosphate ⇌ PPi + H+ + CDP-1,2-diisotetradecanoylglycerol  (cytosol)
   Genes: APT59_RS06145

61. isotetradecanoyl-CDPdiacylglycerol-serine O-phosphatidyltransferase (rxn10228_c0), EC 2.7.8.8
   L-Serine + CDP-1,2-diisotetradecanoylglycerol → CMP + 2 H+ + Diisotetradecanoylphosphatidylserine  (cytosol)
   Genes: APT59_RS02170

62. isotetradecanoyl-phosphatidylserine decarboxylase (rxn10234_c0), EC 4.1.1.65
   2 H+ + Diisotetradecanoylphosphatidylserine ⇌ CO2 + Diisotetradecanoylphosphatidylethanolamine  (cytosol)
   Genes: APT59_RS19690

63. isotetradecanoyl-CDPdiacylglycerol:sn-glycerol-3-phosphate 3-phosphatidyltransferase (rxn10261_c0), EC 2.7.8.5
   Glycerol-3-phosphate + CDP-1,2-diisotetradecanoylglycerol ⇌ CMP + Diisotetradecanoylphosphatidylglycerophosphate  (cytosol)
   Genes: APT59_RS10180

64. isotetradecanoyl-Phosphatidylglycerophosphate phosphohydrolase (rxn10267_c0), EC 3.1.3.27
   H2O + Diisotetradecanoylphosphatidylglycerophosphate → Phosphate + H+ + Diisotetradecanoylphosphatidylglycerol  (cytosol)
   Genes: APT59_RS19835

65. isotetradecanoyl-Diacylglycerol kinase (rxn10255_c0), EC 2.7.1.107
   ATP + 1,2-Diisotetradecanoyl-sn-glycerol ⇌ ADP + 1,2-diisotetradecanoyl-sn-glycerol 3-phosphate  (cytosol)
   Genes: APT59_RS06370

66. isotetradecanoyl-glycerol-3-phosphate O-acyltransferase (rxn10207_c0), EC 2.3.1.15
   Glycerol-3-phosphate + fa1coa → CoA + 1-isotetradecanoyl-sn-glycerol 3-phosphate  (cytosol)
   Genes: APT59_RS04990 or (APT59_RS15850 and APT59_RS01875)

67. 15-methyl-hexa-decanoyl-ACP:[acyl-carrier-protein] transferase (rxn05454_c0), EC 2.3.1.0
   CoA + 2 H+ + 15-methyl-hexa-decanoyl-ACP ⇌ fa11coa + ACP  (cytosol)
   Genes: APT59_RS15845 and APT59_RS12050

68. isoheptadecanoyl-glycerol-3-phosphate O-acyltransferase (rxn10205_c0), EC 2.3.1.15
   Glycerol-3-phosphate + fa11coa → CoA + 1-isoheptadecanoyl-sn-glycerol 3-phosphate  (cytosol)
   Genes: APT59_RS04990 or (APT59_RS15850 and APT59_RS01875)

69. isoheptadecanoyl-1-acylglycerol-3-phosphate O-acyltransferase (rxn10214_c0), EC 2.3.1.51
   fa11coa + 1-isoheptadecanoyl-sn-glycerol 3-phosphate → CoA + H+ + 1,2-diisoheptadecanoyl-sn-glycerol 3-phosphate  (cytosol)
   Genes: APT59_RS03540 and APT59_RS00160

70. isoheptadecanoyl-Diacylglycerol kinase (rxn10253_c0), EC 2.7.1.107
   ATP + 1,2-Diisoheptadecanoyl-sn-glycerol ⇌ ADP + 1,2-diisoheptadecanoyl-sn-glycerol 3-phosphate  (cytosol)
   Genes: APT59_RS06370

71. isoheptadecanoyl-phosphatidate cytidylyltransferase (rxn10220_c0), EC 2.7.7.41
   CTP + 1,2-diisoheptadecanoyl-sn-glycerol 3-phosphate ⇌ PPi + H+ + CDP-1,2-diisoheptadecanoylglycerol  (cytosol)
   Genes: APT59_RS06145

72. isoheptadecanoyl-CDPdiacylglycerol-serine O-phosphatidyltransferase (rxn10226_c0), EC 2.7.8.8
   L-Serine + CDP-1,2-diisoheptadecanoylglycerol → CMP + 2 H+ + Diisoheptadecanoylphosphatidylserine  (cytosol)
   Genes: APT59_RS02170

73. isoheptadecanoyl-phosphatidylserine decarboxylase (rxn10232_c0), EC 4.1.1.65
   2 H+ + Diisoheptadecanoylphosphatidylserine ⇌ CO2 + Diisoheptadecanoylphosphatidylethanolamine  (cytosol)
   Genes: APT59_RS19690

74. isoheptadecanoyl-CDPdiacylglycerol:sn-glycerol-3-phosphate 3-phosphatidyltransferase (rxn10259_c0), EC 2.7.8.5
   Glycerol-3-phosphate + CDP-1,2-diisoheptadecanoylglycerol ⇌ CMP + Diisoheptadecanoylphosphatidylglycerophosphate  (cytosol)
   Genes: APT59_RS10180

75. isoheptadecanoyl-Phosphatidylglycerophosphate phosphohydrolase (rxn10265_c0), EC 3.1.3.27
   H2O + Diisoheptadecanoylphosphatidylglycerophosphate → Phosphate + H+ + Diisoheptadecanoylphosphatidylglycerol  (cytosol)
   Genes: APT59_RS19835

76. 3-methylbutanoyl-CoA:[acyl-carrier-protein] transferase (rxn05383_c0), EC 2.3.1.0
   Isovaleryl-CoA + ACP ⇌ CoA + H+ + isovaleryl-ACP  (cytosol)
   Genes: APT59_RS15845 and APT59_RS12050

77. 3-methylbutanoyl-ACP:malonyl-[acyl-carrier-protein] C-acyltransferase (decarboxylating) (rxn05384_c0), EC 2.3.1.0
   Malonyl-acyl-carrierprotein- + isovaleryl-ACP → CO2 + ACP + 5-methyl-3-oxo-hexanoyl-ACP  (cytosol)
   Genes: APT59_RS08215 and APT59_RS15830

78. 5-methyl-3-oxo-hexanoyl-ACP:NADP+ oxidoreductase (rxn05385_c0), EC 1.1.1.0
   NADPH + H+ + 5-methyl-3-oxo-hexanoyl-ACP ⇌ NADP + 5-methyl-3-hydroxy-hexanoyl-ACP  (cytosol)
   Genes: APT59_RS18735 and APT59_RS09335 and APT59_RS15365 and APT59_RS12115 and APT59_RS07395 and APT59_RS12350 and APT59_RS14905 and APT59_RS15840 and APT59_RS00010 and APT59_RS10725 and APT59_RS00450

79. 5-methyl-3-hydroxy-hexanoyl-ACP hydro-lyase (rxn05386_c0), EC 4.2.1.0
   5-methyl-3-hydroxy-hexanoyl-ACP → H2O + 5-methyl-trans-hex-2-enoyl-ACP  (cytosol)

80. 5-methyl-trans-hex-2-enoyl-ACP:NADP+ oxidoreductase (A-specific) (rxn05387_c0), EC 1.3.1.0
   NADPH + H+ + 5-methyl-trans-hex-2-enoyl-ACP → NADP + 5-methyl-hexanoyl-ACP  (cytosol)
   Genes: APT59_RS18690

81. 5-methyl-hexanoyl-ACP:malonyl-[acyl-carrier-protein] C-acyltransferase (decarboxylating) (rxn05388_c0), EC 2.3.1.0
   Malonyl-acyl-carrierprotein- + 5-methyl-hexanoyl-ACP → CO2 + ACP + 7-methyl-3-oxo-octanoyl-ACP  (cytosol)
   Genes: APT59_RS08215 and APT59_RS15830

82. 7-methyl-3-oxo-octanoyl-ACP:NADP+ oxidoreductase (rxn05389_c0), EC 1.1.1.0
   NADPH + H+ + 7-methyl-3-oxo-octanoyl-ACP ⇌ NADP + 7-methyl-3-hydroxy-octanoyl-ACP  (cytosol)
   Genes: APT59_RS18735 and APT59_RS09335 and APT59_RS15365 and APT59_RS12115 and APT59_RS07395 and APT59_RS12350 and APT59_RS14905 and APT59_RS15840 and APT59_RS00010 and APT59_RS10725 and APT59_RS00450

83. 7-methyl-3-hydroxy-octanoyl-ACP hydro-lyase (rxn05390_c0), EC 4.2.1.0
   7-methyl-3-hydroxy-octanoyl-ACP → H2O + 7-methyl-trans-oct-2-enoyl-ACP  (cytosol)

84. 7-methyl-trans-oct-2-enoyl-ACP:NAD+ oxidoreductase (A-specific) (rxn05440_c0), EC 1.3.1.0
   NADH + H+ + 7-methyl-trans-oct-2-enoyl-ACP → NAD + 7-methyl-octanoyl-ACP  (cytosol)
   Genes: APT59_RS10940

85. 7-methyl-octanoyl-ACP:malonyl-[acyl-carrier-protein] C-acyltransferase (decarboxylating) (rxn05392_c0), EC 2.3.1.0
   Malonyl-acyl-carrierprotein- + 7-methyl-octanoyl-ACP → CO2 + ACP + 9-methyl-3-oxo-decanoyl-ACP  (cytosol)
   Genes: APT59_RS08215 and APT59_RS15830

86. 9-methyl-3-oxo-decanoyl-ACP:NADP+ oxidoreductase (rxn05393_c0), EC 1.1.1.0
   NADPH + H+ + 9-methyl-3-oxo-decanoyl-ACP ⇌ NADP + 9-methyl-3-hydroxy-decanoyl-ACP  (cytosol)
   Genes: APT59_RS18735 and APT59_RS09335 and APT59_RS15365 and APT59_RS12115 and APT59_RS12350 and APT59_RS07395 and APT59_RS14905 and APT59_RS15840 and APT59_RS00010 and APT59_RS10725 and APT59_RS00450

87. 9-methyl-3-hydroxy-decanoyl-ACP hydro-lyase (rxn05394_c0), EC 4.2.1.0
   9-methyl-3-hydroxy-decanoyl-ACP → H2O + 9-methyl-trans-dec-2-enoyl-ACP  (cytosol)

88. 9-methyl-trans-dec-2-enoyl-ACP:NAD+ oxidoreductase (A-specific) (rxn05441_c0), EC 1.3.1.0
   NADH + H+ + 9-methyl-trans-dec-2-enoyl-ACP → NAD + 9-methyl-decanoyl-ACP  (cytosol)
   Genes: APT59_RS10940

89. 9-methyl-decanoyl-ACP:malonyl-[acyl-carrier-protein] C-acyltransferase (decarboxylating) (rxn05396_c0), EC 2.3.1.0
   Malonyl-acyl-carrierprotein- + 9-methyl-decanoyl-ACP → CO2 + ACP + 11-methyl-3-oxo-dodecanoyl-ACP  (cytosol)
   Genes: APT59_RS08215 and APT59_RS15830

90. 11-methyl-3-oxo-dodecanoyl-ACP:NADP+ oxidoreductase (rxn05397_c0), EC 1.1.1.0
   NADPH + H+ + 11-methyl-3-oxo-dodecanoyl-ACP ⇌ NADP + 11-methyl-3-hydroxy-dodecanoyl-ACP  (cytosol)
   Genes: APT59_RS18735 and APT59_RS09335 and APT59_RS15365 and APT59_RS12115 and APT59_RS12350 and APT59_RS07395 and APT59_RS14905 and APT59_RS15840 and APT59_RS00010 and APT59_RS10725 and APT59_RS00450

91. 11-methyl-3-hydroxy-dodecanoyl-ACP hydro-lyase (rxn05398_c0), EC 4.2.1.0
   11-methyl-3-hydroxy-dodecanoyl-ACP → H2O + 11-methyl-trans-dodec-2-enoyl-ACP  (cytosol)

92. 11-methyl-trans-dodec-2-enoyl-ACP:NAD+ oxidoreductase (A-specific) (rxn05442_c0), EC 1.3.1.0
   NADH + H+ + 11-methyl-trans-dodec-2-enoyl-ACP → NAD + 11-methyl-dodecanoyl-ACP  (cytosol)
   Genes: APT59_RS10940

93. 11-methyl-dodecanoyl-ACP:malonyl-[acyl-carrier-protein] C-acyltransferase (decarboxylating) (rxn05400_c0), EC 2.3.1.0
   Malonyl-acyl-carrierprotein- + 11-methyl-dodecanoyl-ACP → CO2 + ACP + 13-methyl-3-oxo-tetra-decanoyl-ACP  (cytosol)
   Genes: APT59_RS08215 and APT59_RS15830

94. 13-methyl-3-oxo-tetra-decanoyl-ACP:NADP+ oxidoreductase (rxn05401_c0), EC 1.1.1.0
   NADPH + H+ + 13-methyl-3-oxo-tetra-decanoyl-ACP ⇌ NADP + 13-methyl-3-hydroxy-tetra-decanoyl-ACP  (cytosol)
   Genes: APT59_RS18735 and APT59_RS00010 and APT59_RS09335 and APT59_RS15365 and APT59_RS12115 and APT59_RS12350 and APT59_RS07395 and APT59_RS14905 and APT59_RS15840 and APT59_RS10725 and APT59_RS00450

95. 13-methyl-3-hydroxy-tetra-decanoyl-ACP hydro-lyase (rxn05402_c0), EC 4.2.1.0
   13-methyl-3-hydroxy-tetra-decanoyl-ACP → H2O + 13-methyl-trans-tetra-dec-2-enoyl-ACP  (cytosol)

96. 13-methyl-trans-tetra-dec-2-enoyl-ACP:NAD+ oxidoreductase (A-specific) (rxn05443_c0), EC 1.3.1.0
   NADH + H+ + 13-methyl-trans-tetra-dec-2-enoyl-ACP → NAD + 13-methyl-tetra-decanoyl-ACP  (cytosol)
   Genes: APT59_RS10940

97. 13-methyl-tetra-decanoyl-ACP:malonyl-[acyl-carrier-protein] C-acyltransferase (decarboxylating) (rxn05404_c0), EC 2.3.1.0
   Malonyl-acyl-carrierprotein- + 13-methyl-tetra-decanoyl-ACP → CO2 + ACP + 15-methyl-3-oxo-hexa-decanoyl-ACP  (cytosol)
   Genes: APT59_RS08215 and APT59_RS15830

98. 15-methyl-3-oxo-hexa-decanoyl-ACP:NADP+ oxidoreductase (rxn05405_c0), EC 1.1.1.0
   NADPH + H+ + 15-methyl-3-oxo-hexa-decanoyl-ACP ⇌ NADP + 15-methyl-3-hydroxy-hexa-decanoyl-ACP  (cytosol)
   Genes: APT59_RS18735 and APT59_RS09335 and APT59_RS15365 and APT59_RS12115 and APT59_RS07395 and APT59_RS12350 and APT59_RS14905 and APT59_RS15840 and APT59_RS00010 and APT59_RS10725 and APT59_RS00450

99. 15-methyl-3-hydroxy-hexa-decanoyl-ACP hydro-lyase (rxn05406_c0), EC 4.2.1.0
   15-methyl-3-hydroxy-hexa-decanoyl-ACP → H2O + 15-methyl-trans-hexa-dec-2-enoyl-ACP  (cytosol)

100. 15-methyl-trans-hexa-dec-2-enoyl-ACP:NADP+ oxidoreductase (A-specific) (rxn05407_c0), EC 1.3.1.0
   NADPH + H+ + 15-methyl-trans-hexa-dec-2-enoyl-ACP → NADP + 15-methyl-hexa-decanoyl-ACP  (cytosol)
   Genes: APT59_RS18690

101. 15-methyl-trans-hexa-dec-2-enoyl-ACP:NAD+ oxidoreductase (A-specific) (rxn05444_c0), EC 1.3.1.0
   NADH + H+ + 15-methyl-trans-hexa-dec-2-enoyl-ACP → NAD + 15-methyl-hexa-decanoyl-ACP  (cytosol)
   Genes: APT59_RS10940

102. 13-methyl-trans-tetra-dec-2-enoyl-ACP:NADP+ oxidoreductase (A-specific) (rxn05403_c0), EC 1.3.1.0
   NADPH + H+ + 13-methyl-trans-tetra-dec-2-enoyl-ACP → NADP + 13-methyl-tetra-decanoyl-ACP  (cytosol)
   Genes: APT59_RS18690

103. 11-methyl-trans-dodec-2-enoyl-ACP:NADP+ oxidoreductase (A-specific) (rxn05399_c0), EC 1.3.1.0
   NADPH + H+ + 11-methyl-trans-dodec-2-enoyl-ACP → NADP + 11-methyl-dodecanoyl-ACP  (cytosol)
   Genes: APT59_RS18690

104. 9-methyl-trans-dec-2-enoyl-ACP:NADP+ oxidoreductase (A-specific) (rxn05395_c0), EC 1.3.1.0
   NADPH + H+ + 9-methyl-trans-dec-2-enoyl-ACP → NADP + 9-methyl-decanoyl-ACP  (cytosol)
   Genes: APT59_RS18690

105. 7-methyl-trans-oct-2-enoyl-ACP:NADP+ oxidoreductase (A-specific) (rxn05391_c0), EC 1.3.1.0
   NADPH + H+ + 7-methyl-trans-oct-2-enoyl-ACP → NADP + 7-methyl-octanoyl-ACP  (cytosol)
   Genes: APT59_RS18690

106. 5-methyl-trans-hex-2-enoyl-ACP:NAD+ oxidoreductase (A-specific) (rxn05439_c0), EC 1.3.1.0
   NADH + H+ + 5-methyl-trans-hex-2-enoyl-ACP → NAD + 5-methyl-hexanoyl-ACP  (cytosol)
   Genes: APT59_RS10940

107. 4-methyl-3-oxo-pentanoyl-ACP:NADP+ oxidoreductase (rxn05410_c0), EC 1.1.1.0
   NADPH + H+ + 4-methyl-3-oxo-pentanoyl-ACP ⇌ NADP + 4-methyl-3-hydroxy-pentanoyl-ACP  (cytosol)
   Genes: APT59_RS18735 and APT59_RS09335 and APT59_RS15365 and APT59_RS12115 and APT59_RS07395 and APT59_RS12350 and APT59_RS14905 and APT59_RS15840 and APT59_RS00010 and APT59_RS10725 and APT59_RS00450

108. 4-methyl-3-oxo-hexanoyl-ACP:NADP+ oxidoreductase (rxn05360_c0), EC 1.1.1.0
   NADPH + H+ + 4-methyl-3-oxo-hexanoyl-ACP ⇌ NADP + 4-methyl-3-hydroxy-hexanoyl-ACP  (cytosol)
   Genes: APT59_RS18735 and APT59_RS00010 and APT59_RS09335 and APT59_RS15365 and APT59_RS12115 and APT59_RS12350 and APT59_RS07395 and APT59_RS14905 and APT59_RS15840 and APT59_RS10725 and APT59_RS00450

109. 4-methyl-3-hydroxy-hexanoyl-ACP hydro-lyase (rxn05361_c0), EC 4.2.1.0
   4-methyl-3-hydroxy-hexanoyl-ACP → H2O + 4-methyl-trans-hex-2-enoyl-ACP  (cytosol)

110. 4-methyl-trans-hex-2-enoyl-ACP:NADP+ oxidoreductase (A-specific) (rxn05362_c0), EC 1.3.1.0
   NADPH + H+ + 4-methyl-trans-hex-2-enoyl-ACP → NADP + 4-methyl-hexanoyl-ACP  (cytosol)
   Genes: APT59_RS18690

111. 4-methyl-hexanoyl-ACP:malonyl-[acyl-carrier-protein] C-acyltransferase (decarboxylating) (rxn05363_c0), EC 2.3.1.0
   Malonyl-acyl-carrierprotein- + 4-methyl-hexanoyl-ACP → CO2 + ACP + 6-methyl-3-oxo-octanoyl-ACP  (cytosol)
   Genes: APT59_RS08215 and APT59_RS15830

112. 6-methyl-3-oxo-octanoyl-ACP:NADP+ oxidoreductase (rxn05364_c0), EC 1.1.1.0
   NADPH + H+ + 6-methyl-3-oxo-octanoyl-ACP ⇌ NADP + 6-methyl-3-hydroxy-octanoyl-ACP  (cytosol)
   Genes: APT59_RS18735 and APT59_RS00010 and APT59_RS09335 and APT59_RS15365 and APT59_RS12115 and APT59_RS07395 and APT59_RS12350 and APT59_RS14905 and APT59_RS15840 and APT59_RS10725 and APT59_RS00450

113. 6-methyl-3-hydroxy-octanoyl-ACP hydro-lyase (rxn05365_c0), EC 4.2.1.0
   6-methyl-3-hydroxy-octanoyl-ACP → H2O + 6-methyl-trans-oct-2-enoyl-ACP  (cytosol)